Biosynthesis of unsaturated fatty acids in Frankia sp. (strain CcI3)
Subsystem of Path2Models BMID000000141196, a genome-scale metabolic model of Frankia sp. (strain CcI3). It holds 12 reactions and 14 genes.
The model assigns no subsystems; reactions are grouped by the KEGG pathway of their KEGG reaction, so a group may be only a fragment of its pathway. Arrows are two-way because the pipeline did not curate directions.

- Oleoyl-[acyl-carrier protein] + 2 H2O + an oxidized electron acceptor <=> Octadecanoyl-[acyl-carrier protein] + AH2 + dioxygen in the intracellular. Acyl-[acyl-carrier-protein],hydrogen-donor:oxygen oxidoreductase (EC 1.14.19.2), encoded by Francci3_0307 or Francci3_3960. KEGG R03370.
- H(+) + NADH(2-) + (2E)-Octadecenoyl-[acp] <=> Octadecanoyl-[acyl-carrier protein] + NAD(+) in the intracellular. R07765 (EC 1.3.1.93), encoded by Francci3_1894. KEGG R07765.
- 2 H(+) + 2 ferrocytochrome b5 + stearoyl-CoA(4-) + dioxygen <=> 2 ferricytochrome b5 + 2 H2O + oleoyl-CoA(4-) in the intracellular. steroyl-CoA,hydrogen-donor:oxygen oxidoreductase (EC 1.14.19.1), encoded by Francci3_0307 or Francci3_3960 or MetaCyc_GI1F_316_MONOMER or MetaCyc_GI1F_4012_MONOMER. KEGG R02222.
- CO(2) + 3-Oxostearoyl-[acp] + holo-[acyl-carrier protein] <=> carboxyacetyl-[acyl-carrier protein] + palmitoyl-[acyl-carrier protein] in the intracellular. R07762 (EC 2.3.1.179, 2.3.1.199, 2.3.1.41), encoded by Francci3_1934 or Francci3_2092 or Francci3_2596 or Francci3_3484. KEGG R07762.
- H(+) + 3-Oxostearoyl-[acp] + NADPH <=> 3-Hydroxyoctadecanoyl-[acp] + NADP(+) in the intracellular. R07763 (EC 1.1.1.100), encoded by Francci3_1897 or Francci3_2119. KEGG R07763.
- H(+) + 3-oxooctadecanoyl-CoA(4-) + NADPH <=> 3-hydroxyoctadecanoyl-CoA(4-) + NADP(+) in the intracellular. R07759 (EC 1.1.1.-, 1.1.1.211, 1.1.1.330), encoded by Francci3_1897 or Francci3_2119. KEGG R07759.
- H2O + trans-2-octadecenoyl-CoA(4-) <=> 3-hydroxyoctadecanoyl-CoA(4-) in the intracellular. R07760 (EC 4.2.1.-, 4.2.1.134, 4.2.1.17, 4.2.1.74), no gene assigned. KEGG R07760.
- H(+) + NADPH + trans-2-octadecenoyl-CoA(4-) <=> stearoyl-CoA(4-) + NADP(+) in the intracellular. R07761 (EC 1.3.1.-, 1.3.1.38), no gene assigned. KEGG R07761.
- H2O + stearoyl-CoA(4-) <=> H(+) + CoA + stearate in the intracellular. Stearoyl-CoA hydrolase (EC 3.1.2.2, 3.1.2.20), no gene assigned. KEGG R08174.
- H2O + (2E,6Z,9Z,12Z,15Z,18Z)-Tetracosahexa-2,6,9,12,15,18-enoyl-CoA <=> (6Z,9Z,12Z,15Z,18Z)-3-Hydroxytetracosapenta-6,9,12,15,18-enoyl-CoA in the intracellular. R07951 (EC 4.2.1.-), encoded by Francci3_1329. KEGG R07951.
- H2O + (2E,6Z,9Z,12Z,15Z,18Z,21Z)-Tetracosahepta-2,6,9,12,15,18,21-enoyl- CoA <=> (6Z,9Z,12Z,15Z,18Z,21Z)-3-Hydroxytetracosahexa-6,9,12,15,18,21- enoyl-CoA in the intracellular. R07935 (EC 4.2.1.-, 4.2.1.74), encoded by Francci3_1329. KEGG R07935.
- H2O + palmitoyl-CoA <=> H(+) + palmitate + CoA in the intracellular. Palmitoyl-CoA hydrolase (EC 3.1.2.2, 3.1.2.22), encoded by Francci3_2245 or Francci3_3097. KEGG R01274.

Genes: Francci3_0307, Francci3_3960, Francci3_1894, Francci3_1934, Francci3_2092, Francci3_2596, Francci3_3484, Francci3_1897, Francci3_2119, Francci3_1329, MetaCyc_GI1F_316_MONOMER, MetaCyc_GI1F_4012_MONOMER, Francci3_2245, Francci3_3097